Cardiolipin Biosynthesis CL(18:1(9Z)/18:3(6Z,9Z,12Z)/18:3(9Z,12Z,15Z)/18:3(9Z,12Z,15Z)) (SMP0084920, PW085938)

Organism: Caenorhabditis elegans
Category: Metabolic

Summary:
Cardiolipin (CL) is an important component of the inner mitochondrial membrane where it constitutes about 20% of the total lipid composition. It is essential for the optimal function of numerous enzymes that are involved in mitochondrial energy metabolism (Wikipedia). Cardiolipin biosynthesis occurs mainly in the mitochondria, but there also exists an alternative synthesis route for CDP-diacylglycerol that takes place in the endoplasmic reticulum. This second route may supplement this pathway. All membrane-localized enzymes are coloured dark green in the image. First, dihydroxyacetone phosphate (or glycerone phosphate) from glycolysis is used by the cytosolic enzyme glycerol-3-phosphate dehydrogenase [NAD(+)] to synthesize sn-glycerol 3-phosphate. Second, the mitochondrial outer membrane enzyme glycerol-3-phosphate acyltransferase esterifies an acyl-group to the sn-1 position of sn-glycerol 3-phosphate to form 1-acyl-sn-glycerol 3-phosphate (lysophosphatidic acid or LPA). Third, the enzyme 1-acyl-sn-glycerol-3-phosphate acyltransferase converts LPA into phosphatidic acid (PA or 1,2-diacyl-sn-glycerol 3-phosphate) by esterifying an acyl-group to the sn-2 position of the glycerol backbone. PA is then transferred to the inner mitochondrial membrane to continue cardiolipin synthesis. Fourth, magnesium-dependent phosphatidate cytidylyltransferase catalyzes the conversion of PA into CDP-diacylglycerol. Fifth, CDP-diacylglycerol--glycerol-3-phosphate 3-phosphatidyltransferase synthesizes phosphatidylglycerophosphate (PGP). Sixth, phosphatidylglycerophosphatase and protein-tyrosine phosphatase dephosphorylates PGP to form phosphatidylglycerol (PG). Last, cardiolipin synthase catalyzes the synthesis of cardiolipin by transferring a phosphatidyl group from a second CDP-diacylglycerol to PG.

Reactions:
1. NADH + Dihydroxyacetone phosphate + Hydrogen Ion => NAD + Glycerol 3-phosphate; catalyst: Glycerol-3-phosphate dehydrogenase [NAD(+)], cytoplasmic (gpdh-2)
2. Oleoyl-CoA + Glycerol 3-phosphate => Coenzyme A + LPA(18:1(9Z)/0:0); catalyst: Probable glycerol-3-phosphate acyltransferase, mitochondrial (acl-6)
3. LPA(18:1(9Z)/0:0) + gamma-Linolenoyl-CoA => Coenzyme A + PA(18:1(9Z)/18:3(6Z,9Z,12Z)); catalyst: Putative 1-acyl-sn-glycerol-3-phosphate acyltransferase acl-1 (acl-1)
4. Transport: PA(18:1(9Z)/18:3(6Z,9Z,12Z)) [Mitochondrial Outer Membrane] => PA(18:1(9Z)/18:3(6Z,9Z,12Z)) [Mitochondrial Inner Membrane]
5. Cytidine triphosphate + PA(18:1(9Z)/18:3(6Z,9Z,12Z)) => CDP-DG(18:1(9Z)/18:3(6Z,9Z,12Z)) + Pyrophosphate; catalyst: Phosphatidate cytidylyltransferase (cdgs-1); EC 2.7.7.41
6. CDP-DG(18:1(9Z)/18:3(6Z,9Z,12Z)) + Glycerol 3-phosphate => Cytidine monophosphate + PGP(18:1(9Z)/18:3(6Z,9Z,12Z)); catalyst: CDP-diacylglycerol--glycerol-3-phosphate 3-phosphatidyltransferase (pgs-1); EC 2.7.8.5
7. Water + PGP(18:1(9Z)/18:3(6Z,9Z,12Z)) => PG(18:1(9Z)/18:3(6Z,9Z,12Z)) + Phosphate; catalyst: Uncharacterized protein (F13D11.3)
8. PG(18:1(9Z)/18:3(6Z,9Z,12Z)) + CDP-DG(18:3(9Z,12Z,15Z)/18:3(9Z,12Z,15Z)) => Cytidine monophosphate + CL(18:1(9Z)/18:3(6Z,9Z,12Z)/18:3(9Z,12Z,15Z)/18:3(9Z,12Z,15Z)); catalyst: Probable cardiolipin synthase (CMP-forming) (crls-1)

Linked pathways:
Glycolysis via Dihydroxyacetone phosphate

Proteins:
Probable glycerol-3-phosphate dehydrogenase 2 (gpdh-2, P34517); Probable cardiolipin synthase (CMP-forming) (crls-1, O01916); Uncharacterized protein (F13D11.3, Q19388); CDP-diacylglycerol--glycerol-3-phosphate 3-phosphatidyltransferase (pgs-1, Q9BL79); Phosphatidate cytidylyltransferase (cdgs-1, P53439); Putative 1-acyl-sn-glycerol-3-phosphate acyltransferase acl-1 (acl-1, Q93841); Probable glycerol-3-phosphate acyltransferase, mitochondrial (acl-6, Q22949)

Metabolites:
CDP-DG(18:1(9Z)/18:3(6Z,9Z,12Z)); CDP-DG(18:3(9Z,12Z,15Z)/18:3(9Z,12Z,15Z)); CL(18:1(9Z)/18:3(6Z,9Z,12Z)/18:3(9Z,12Z,15Z)/18:3(9Z,12Z,15Z)); Coenzyme A; Cytidine monophosphate; Cytidine triphosphate; Dihydroxyacetone phosphate; Glycerol 3-phosphate; Hydrogen Ion; LPA(18:1(9Z)/0:0); NAD; NADH; Oleoyl-CoA; PA(18:1(9Z)/18:3(6Z,9Z,12Z)); PG(18:1(9Z)/18:3(6Z,9Z,12Z)); PGP(18:1(9Z)/18:3(6Z,9Z,12Z)); Phosphate; Pyrophosphate; Water; gamma-Linolenoyl-CoA